Alanine and Aspartate Metabolism in an organism or community that the file does not name
Subsystem of SRR9275234.asm1 (Gibbons-Lab/2021_microbiome_course_data), a genome-scale metabolic model of an organism or community that the file does not name. It holds 9 reactions and 14 genes.
The model file names no subsystems; reactions are grouped by the subsystem or pathway that their identifiers have in BiGG, VMH, KEGG or MetaCyc, so a group may be only a fragment of its pathway.

reaction | equation | compartment | EC | gene rule | PMID
ALAR: Alanine racemase | L-Alanine <-> D-Alanine | cytosol | 5.1.1.1 | k141_108_5 or k141_419_7 | -
ALATA_L: L-alanine transaminase | 2-Oxoglutarate + L-Alanine <-> L-Glutamate + Pyruvate | cytosol | 2.6.1.2 | k141_350_33 or k141_429_15 or k141_710_65 | -
ASPTA: Aspartate transaminase | 2-Oxoglutarate + L-Aspartate <-> L-Glutamate + Oxaloacetate | cytosol | 2.6.1.1 | k141_350_33 or k141_429_15 or k141_617_6 or k141_710_65 | -
ASNNpp: L-asparaginase | L-Asparagine + H2O -> L-Aspartate + Ammonium | periplasm | 3.5.1.1, 3.5.1.38, 3.5.5.4 | k141_749_5 or k141_932_1 | -
ASNN: L-asparaginase | L-Asparagine + H2O -> L-Aspartate + Ammonium | cytosol | 3.5.1.1, 3.5.1.38, 3.5.5.4 | k141_384_5 or k141_429_4 or k141_749_5 or k141_932_1 | -
ASNS1: Asparagine synthase (glutamine-hydrolysing) | L-Aspartate + ATP + L-Glutamine + H2O -> AMP + L-Asparagine + L-Glutamate + H+ + Diphosphate | cytosol | 6.3.5.4 | k141_384_5 or k141_97_12 | -
ASNS2: Asparagine synthetase | L-Aspartate + ATP + Ammonium -> AMP + L-Asparagine + H+ + Diphosphate | cytosol | 6.3.1.1, 6.3.5.4 | k141_749_5 or k141_758_6 or k141_97_12 | -
ASPO1: L-aspartate oxidase | L-Aspartate + H2O + O2 -> Hydrogen peroxide + Ammonium + Oxaloacetate | cytosol | 1.4.3.16, 1.4.3.2 | k141_81_20 | -
ASPT: L-aspartase | L-Aspartate -> Fumarate + Ammonium | cytosol | 4.3.1.1 | k141_749_3 | -